Published model iMM1415: Fatty Acid Metabolism
Organism: Mus musculus
32 reactions and 14 genes.
The model file names no subsystems; reactions are grouped by the subsystem or pathway that their identifiers have in BiGG, VMH, KEGG or MetaCyc, so a group may be only a fragment of its pathway.

1. Acetyl CoA C acetyltransferase  octanoyl CoA   peroxisomal, EC 2.3.1.16, 2.3.1.9
   3-Oxodecanoyl-CoA + Coenzyme A → Acetyl-CoA + Octanoyl-CoA (n-C8:0CoA)  (glyoxysome)
   Genes: Acaa1a

2. Carnitine O acetyltransferase  reverse direction  peroxisomal, EC 2.3.1.7
   Acetyl-CoA + L-Carnitine ⇌ O Acetylcarnitine C9H17NO4 + Coenzyme A  (glyoxysome)
   Genes: Crat

3. Acetyl CoA C acyltransferase  decanoyl CoA   peroxisomal, EC 2.3.1.9
   3-Oxododecanoyl-CoA + Coenzyme A → Acetyl-CoA + Decanoyl-CoA (n-C10:0CoA)  (glyoxysome)
   Genes: Acaa1a

4. Acetyl CoA C acetyltransferase  dodecanoyl   peroxisomal, EC 2.3.1.16, 2.3.1.9
   3-Oxotetradecanoyl-CoA + Coenzyme A → Acetyl-CoA + Dodecanoyl-CoA (n-C12:0CoA)  (glyoxysome)
   Genes: Acaa1a

5. Acetyl CoA acyltransferase  tetradecanoyl CoA   peroxisomal, EC 2.3.1.155, 2.3.1.16, 2.3.1.9
   3-Oxohexadecanoyl-CoA + Coenzyme A → Acetyl-CoA + Tetradecanoyl-CoA (n-C14:0CoA)  (glyoxysome)
   Genes: Acaa1a

6. Acetyl CoA acyltransferase  hexadecanoyl CoA   peroxisomal
   3-Oxooctadecanoyl-CoA + Coenzyme A → Acetyl-CoA + Palmitoyl-CoA (n-C16:0CoA)  (glyoxysome)
   Genes: Acaa1a

7. Acyl CoA oxidase  hexadecanoyl CoA   peroxisomal
   O2 + Palmitoyl-CoA (n-C16:0CoA) → Hydrogen peroxide + Trans-Hexadec-2-enoyl-CoA  (glyoxysome)
   Genes: Acox1 or Acox1

8. Peroxisomal acyl CoA thioesterase, EC 3.1.2.2, 3.1.2.22
   H2O + Palmitoyl-CoA (n-C16:0CoA) → Coenzyme A + H+ + Hexadecanoate (n-C16:0)  (glyoxysome)
   Genes: Acot2 or Acot8 or Acot8 or Acot8

9. Acetyl CoA acyltransferase  tetracosanoyl CoA   peroxisomal
   3 Oxohexacosyl CoA C47H80N7O18P3S + Coenzyme A → Acetyl-CoA + Tetracosanoyl CoA n C240CoA C45H78N7O17P3S  (glyoxysome)
   Genes: Acaa1a

10. Aldehyde dehydrogenase (pristanal, NAD)
   H2O + Nicotinamide adenine dinucleotide + Pristanal c → 2 H+ + Nicotinamide adenine dinucleotide - reduced + Pristanic acid  (cytosol)
   Genes: Aldh3a2

11. DMNONCRNCPT2
   Coenzyme A + 4,8 dimethylnonanoyl carnitine → L-Carnitine + 4,8 dimethylnonanoyl-CoA  (mitochondria)

12. Carnitine O aceyltransferase  mitochondrial, EC 2.3.1.7
   O Acetylcarnitine C9H17NO4 + Coenzyme A ⇌ Acetyl-CoA + L-Carnitine  (mitochondria)
   Genes: Crat

13. Carnitine dimethyl nonanoyl transferase, revsible, peroxisomal
   L-Carnitine + 4,8 dimethylnonanoyl-CoA ⇌ Coenzyme A + 4,8 dimethylnonanoyl carnitine  (glyoxysome)
   Genes: Crot or Crat

14. Carnitine O-acetyltransferase, endolasmic reticulum, EC 2.3.1.7
   Acetyl-CoA + L-Carnitine ⇌ O Acetylcarnitine C9H17NO4 + Coenzyme A  (endoplasmic reticulum)
   Genes: Crat

15. Dodecenoyl-Coenzyme A delta isomerase
   Trans-Dodec-2-enoyl-CoA ⇌ 3-dodecenoyl CoA  (mitochondria)
   Genes: Eci1

16. Fatty acyl ACP hydrolase, EC 3.1.2.14
   H2O + Octadecanoyl-ACP (n-C18:0ACP) ⇌ ACP + H+ + Octadecanoate (n-C18:0)  (cytosol)
   Genes: Olah

17. Fatty acyl ACP hydrolase, EC 3.1.2.14
   H2O + Cis-octadec-11-enoyl-[acyl-carrier protein] (n-C18:1) ⇌ ACP + H+ + Octadecenoate (n-C18:1)  (cytosol)
   Genes: Olah

18. Fatty-acyl-ACP hydrolase
   H2O + Linoleic acid ACP (all cis) ⇌ ACP + H+ + Linoleic acid (all cis C18:2) n-6  (cytosol)

19. Fatty-acyl-ACP hydrolase
   H2O + Linoelaidic acid ACP (all trans) ⇌ ACP + H+ + Linoelaidic acid (all trans C18:2)  (cytosol)

20. Fatty acyl ACP hydrolase
   H2O + Octadecynoyl ACP n C182ACP C29H51N2O8PRS ⇌ ACP + H+ + Octadecadienoate n C182 C18H31O2  (cytosol)
   Genes: Olah

21. Formyl coa hydrolase, EC 3.1.2.10
   formcoa + H2O → Coenzyme A + Formate + 5 H+  (cytosol)

22. 2-hydroxyphytanoyl-CoA lyase, EC 4.1.2
   4 H+ + 2-Hydroxyphytanoyl-CoA → formcoa + Pristanal c  (glyoxysome)
   Genes: 26062

23. Lecithin-cholesterol acyltransferase
   Chsterol c + Phosphatidylcholine (homo sapiens) → Lysophosphatidylcholine (homo sapiens) + Cholesterol ester (from FULLR2)  (extracellular)
   Genes: Lcat

24. Lipase, extracellular
   Diacylglycerol (homo sapiens) + H2O → Rtotal c + H+ + Monoacylglycerol 2 (homo sapiens)  (extracellular)
   Genes: Lipc

25. Lipase, extracellular
   H2O + Monoacylglycerol 2 (homo sapiens) → R total 2 position + Glycerol + H+  (extracellular)
   Genes: Lipc

26. Malonyl-CoA Decarboxylase cytoplasmic, EC 4.1.1.9
   H+ + Malonyl CoA C24H33N7O19P3S → Acetyl-CoA + CO2  (cytosol)
   Genes: Mlycd

27. Malonyl-CoA Decarboxylase, mitochondrial, EC 4.1.1.9
   H+ + Malonyl CoA C24H33N7O19P3S → Acetyl-CoA + CO2  (mitochondria)
   Genes: Mlycd

28. Malonyl-CoA Decarboxylase peroxisomal, EC 4.1.1.9
   H+ + Malonyl CoA C24H33N7O19P3S → Acetyl-CoA + CO2  (glyoxysome)
   Genes: Mlycd

29. Malonyl CoA ACP transacylase  mitochondrial, EC 2.3.1.-, 2.3.1.0, 2.3.1.39
   ACP + Malonyl CoA C24H33N7O19P3S ⇌ Coenzyme A + Malonyl-[acyl-carrier protein]  (mitochondria)
   Genes: Mcat or Mcat

30. Peroxisomal acyl-CoA thioesterase
   H2O + Pristanoyl-CoA; 2,6,10,14-tetramethylpentadecanoyl-CoA → Coenzyme A + H+ + Pristanic acid  (glyoxysome)
   Genes: Acot2

31. Peroxisomal acyl-CoA thioesterase
   H2O + Phytanoyl-CoA(4-) → Coenzyme A + H+ + Phytanic acid  (glyoxysome)
   Genes: Acot2

32. Peroxisomal acyl-CoA thioesterase, EC 3.1.2.-
   Adrenyl coenzyme A + H2O → Adrenic acid + Coenzyme A + H+  (glyoxysome)
   Genes: Acot2

Genes: Acaa1a, Acox1, Aldh3a2, Crot, Crat, Eci1, Olah, 26062, Lcat, Lipc, Mlycd, Mcat, Acot2, Acot8